A KEGG organism pathway
Organism: Streptococcus parasanguinis FW213 (Prokaryotes > Bacteria > Bacilli > Streptococcus)
Projected from a reference pathway through KEGG orthologs, so not all of it need apply to this organism.

Reaction sequence 1
(1) L-Glutamate => L-Glutamyl 5-phosphate. ATP + L-Glutamate <=> ADP + L-Glutamyl 5-phosphate (R00239, EC 2.7.2.11). Catalysed by glutamate 5-kinase: proB (Spaf_1247).
(2) L-Glutamyl 5-phosphate => L-Glutamate 5-semialdehyde. L-Glutamate 5-semialdehyde + Orthophosphate + NADP+ <=> L-Glutamyl 5-phosphate + NADPH + H+ (R03313, EC 1.2.1.41). Catalysed by glutamate-5-semialdehyde dehydrogenase: proA (Spaf_1246).
(3) L-Glutamate 5-semialdehyde <=> (S)-1-Pyrroline-5-carboxylate. L-Glutamate 5-semialdehyde <=> (S)-1-Pyrroline-5-carboxylate + H2O (R03314). Non-enzymatic.
(4) (S)-1-Pyrroline-5-carboxylate <=> L-Proline. L-Proline + NADP+ <=> (S)-1-Pyrroline-5-carboxylate + NADPH + H+ (R01251, EC 1.5.1.2). Catalysed by pyrroline-5-carboxylate reductase: proC (Spaf_1245).

Further reactions
  (S)-1-Pyrroline-5-carboxylate <=> L-Proline. L-Proline + NAD+ <=> (S)-1-Pyrroline-5-carboxylate + NADH + H+ (R01248, EC 1.5.1.2). Catalysed by pyrroline-5-carboxylate reductase: proC.
  L-1-Pyrroline-3-hydroxy-5-carboxylate => Hydroxyproline. Hydroxyproline + NAD+ <=> L-1-Pyrroline-3-hydroxy-5-carboxylate + NADH + H+ (R03291, EC 1.5.1.2). Catalysed by pyrroline-5-carboxylate reductase: proC.
  L-1-Pyrroline-3-hydroxy-5-carboxylate => Hydroxyproline. Hydroxyproline + NADP+ <=> L-1-Pyrroline-3-hydroxy-5-carboxylate + NADPH + H+ (R03293, EC 1.5.1.2). Catalysed by pyrroline-5-carboxylate reductase: proC.

The pathway described above: Arginine and proline metabolism - Streptococcus parasanguinis FW213
KEGG pathway scf00330
Class: Metabolism > Amino acid metabolism

Modules complete in this genome
  Proline biosynthesis, glutamate => proline (M00015)
